3-methylbutanol biosynthesis (engineered) in an organism or community that the file does not name
Subsystem of filtered-Reactions.tbl (DriesClose/Validation-PaRMMoSaHN), a genome-scale metabolic model of an organism or community that the file does not name. It holds 24 reactions and 10 genes.

1. Ethanol:NAD+ oxidoreductase, EC 1.1.1.1
   NAD + Ethanol <=> H+ + NADH + Acetaldehyde  (cytosol)
   Genes: EABAIN_11850

2. (2R,3S)-3-methylmalate:NAD+ oxidoreductase, EC 1.1.1.85
   NAD + D-erythro-3-Methylmalate => CO2 + NADH + 2-Oxobutyrate  (cytosol)
   Genes: EABAIN_06450

3. Glycerol:NAD+ oxidoreductase, EC 1.1.1.1
   NAD + Glycerol <=> H+ + NADH + D-Glyceraldehyde  (cytosol)
   Genes: EABAIN_01540 or EABAIN_01890 or EABAIN_06590 or EABAIN_10490 or EABAIN_11850

4. acetyl-CoA:3-methyl-2-oxobutanoate C-acetyltransferase (thioester-hydrolysing, carboxymethyl-forming), EC 2.3.3.13, 4.1.3.12
   H2O + Acetyl-CoA + 3-Methyl-2-oxobutanoate => H+ + CoA + 2-Isopropylmalate  (cytosol)
   Genes: EABAIN_06445

5. 2-Isopropylmalate hydro-lyase, EC 4.2.1.33
   2-Isopropylmalate <=> H2O + 2-Isopropylmaleate  (cytosol)
   Genes: EABAIN_06455 and (EABAIN_06460 or EABAIN_06465)

6. 3-Isopropylmalate hydro-lyase, EC 4.2.1.33
   3-Isopropylmalate <=> H2O + 2-Isopropylmaleate  (cytosol)
   Genes: EABAIN_06455 and (EABAIN_06460 or EABAIN_06465)

7. 3-isopropylmalate dehydratase, EC 4.2.1.33
   2-Isopropylmalate <=> 3-Isopropylmalate  (cytosol)
   Genes: EABAIN_06455 and (EABAIN_06460 or EABAIN_06465)

8. 3-Isopropylmalate:NAD+ oxidoreductase, EC 1.1.1.85
   NAD + 3-Isopropylmalate <=> H+ + NADH + 2-isopropyl-3-oxosuccinate  (cytosol)
   Genes: EABAIN_06450

9. 3-isopropylmalate dehydrogenase, EC 1.1.1.85
   NAD + 3-Isopropylmalate => CO2 + NADH + 4MOP  (cytosol)
   Genes: EABAIN_06450

10. Retinol:NAD+ oxidoreductase, EC 1.1.1.1
   NAD + Retinol <=> H+ + NADH + Retinal  (cytosol)
   Genes: EABAIN_11850

11. Propane-1,3-diol:NAD+ 1-oxidoreductase, EC 1.1.1.1
   H+ + NADH + Propanal <=> NAD + Optal  (cytosol)
   Genes: EABAIN_11850

12. Phenylethylalcohol:NAD+ oxidoreductase, EC 1.1.1.1
   NAD + 2-phenylethanol <=> H+ + NADH + alpha-Tolualdehyde  (cytosol)
   Genes: EABAIN_11850

13. 4-Hydroxyphenylethanol:NAD+ oxidoreductase, EC 1.1.1.1
   NAD + Tyrosol <=> H+ + NADH + 4-Hydroxyphenylacetaldehyde  (cytosol)
   Genes: EABAIN_11850

14. rxn03282, EC 1.1.1.1
   NAD + 5beta-Cholestane-3alpha,7alpha,26-triol <=> H+ + NADH + 3alpha,7alpha-Dihydroxy-5beta-cholestan-26-al  (cytosol)
   Genes: EABAIN_11850

15. 3,4-Dihydroxyphenylethyleneglycol:NAD+ oxidoreductase, EC 1.1.1.1
   NAD + 3,4-Dihydroxyphenylethyleneglycol <=> H+ + NADH + 3,4-Dihydroxymandelaldehyde  (cytosol)
   Genes: EABAIN_11850

16. 3-Methylbutanol:NAD(P) oxidoreductase, EC 1.1.1.1
   NAD + Isoamyl alcohol <=> H+ + NADH + 3-Methylbutanal  (cytosol)
   Genes: EABAIN_11850

17. 1-hydroxymethylnaphthalene:NAD+ oxidoreductase, EC 1.1.1.1
   NAD + 1-Naphthalenemethanol <=> H+ + NADH + 1-Naphthaldehyde  (cytosol)
   Genes: EABAIN_11850

18. (2-naphthyl)methanol:NAD+ oxidoreductase, EC 1.1.1.1
   NAD + (2-Naphthyl)methanol <=> H+ + NADH + 2-Naphthaldehyde  (cytosol)
   Genes: EABAIN_11850

19. Trichloroethanol:NAD+ oxidoreductase, EC 1.1.1.1
   H+ + NADH + Chloral hydrate => H2O + NAD + Trichloroethanol  (cytosol)
   Genes: EABAIN_11850

20. alcophosphamide:NAD+ oxidoreductase, EC 1.1.1.1
   H+ + NADH + Aldophosphamide <=> NAD + Alcophosphamide  (cytosol)
   Genes: EABAIN_11850

21. 2-phenyl-1,3-propanediol monocarbamate:NAD+ oxidoreductase, EC 1.1.1.1
   NAD + 2-Phenyl-1,3-propanediol monocarbamate <=> H+ + NADH + 3-Carbamoyl-2-phenylpropionaldehyde  (cytosol)
   Genes: EABAIN_11850

22. 4-hydroxy-5-phenyltetrahydro-1,3-oxazin-2-one:NAD+ oxidoreductase, EC 1.1.1.1
   NAD + 4-Hydroxy-5-phenyltetrahydro-1,3-oxazin-2-one <=> H+ + NADH + 5-Phenyl-1,3-oxazinane-2,4-dione  (cytosol)
   Genes: EABAIN_11850

23. trans-3-Chloro-2-propene-1-ol:NAD+ oxidoreductase, EC 1.1.1.1
   NAD + trans-3-Chloro-2-propene-1-ol <=> H+ + NADH + 3-Chloroallyl aldehyde  (cytosol)
   Genes: EABAIN_11850

24. cis-3-Chloro-2-propene-1-ol:NAD+ oxidoreductase, EC 1.1.1.1
   NAD + cis-3-Chloro-2-propene-1-ol <=> H+ + NADH + cis-3-Chloroallyl aldehyde  (cytosol)
   Genes: EABAIN_11850